Pathway: Fatty acid biosynthesis - Agrobacterium tumefaciens S33
KEGG pathway ata00061
Organism: Agrobacterium tumefaciens S33 (Prokaryotes > Bacteria > Alphaproteobacteria > Agrobacterium)
Projected from a reference pathway through KEGG orthologs, so not all of it need apply to this organism.
Class: Metabolism > Lipid metabolism

[Fatty acid biosynthesis, elongation (module M00083, complete in this genome)]
(1) Acetyl-[acyl-carrier protein] + Malonyl-[acyl-carrier protein] => Acetoacetyl-[acp]. Acetyl-[acyl-carrier protein] + Malonyl-[acyl-carrier protein] <=> Acetoacetyl-[acp] + CO2 + Acyl-carrier protein (R04355, EC 2.3.1.179, 2.3.1.41). Catalysed by 3-oxoacyl-[acyl-carrier-protein] synthase I: AWN88_20355; 3-oxoacyl-[acyl-carrier-protein] synthase II: AWN88_13000, AWN88_13005, AWN88_25065.
(2) Acetoacetyl-[acp] <=> (3R)-3-Hydroxybutanoyl-[acyl-carrier protein]. (3R)-3-Hydroxybutanoyl-[acyl-carrier protein] + NADP+ <=> Acetoacetyl-[acp] + NADPH + H+ (R04533, EC 1.1.1.100). Catalysed by 3-oxoacyl-[acyl-carrier protein] reductase: AWN88_07420, AWN88_02745, AWN88_06875, AWN88_24570, AWN88_25055, AWN88_17555, AWN88_17595.
(3) (3R)-3-Hydroxybutanoyl-[acyl-carrier protein] <=> But-2-enoyl-[acyl-carrier protein]. (3R)-3-Hydroxybutanoyl-[acyl-carrier protein] <=> But-2-enoyl-[acyl-carrier protein] + H2O (R04428, EC 4.2.1.59). Catalysed by 3-hydroxyacyl-[acyl-carrier protein] dehydratase / trans-2-decenoyl-[acyl-carrier protein] isomerase: AWN88_20360; 3-hydroxyacyl-[acyl-carrier-protein] dehydratase: AWN88_02760, AWN88_13010, AWN88_12225.
(4) But-2-enoyl-[acyl-carrier protein] <=> Butyryl-[acp]. Butyryl-[acp] + NAD+ <=> But-2-enoyl-[acyl-carrier protein] + NADH + H+ (R04429, EC 1.3.1.9). Catalysed by enoyl-[acyl-carrier protein] reductase I: AWN88_23425, AWN88_20350. Alternatively: Butyryl-[acp] + NADP+ <=> But-2-enoyl-[acyl-carrier protein] + NADPH + H+ (R04430, EC 1.3.1.10). Catalysed by enoyl-[acyl-carrier protein] reductase I: AWN88_23425, AWN88_20350.
(5) Butyryl-[acp] + Malonyl-[acyl-carrier protein] => 3-Oxohexanoyl-[acp]. Butyryl-[acp] + Malonyl-[acyl-carrier protein] <=> 3-Oxohexanoyl-[acp] + CO2 + Acyl-carrier protein (R04952, EC 2.3.1.179, 2.3.1.41). Catalysed by 3-oxoacyl-[acyl-carrier-protein] synthase I: AWN88_20355; 3-oxoacyl-[acyl-carrier-protein] synthase II: AWN88_13000, AWN88_13005, AWN88_25065.
(6) 3-Oxohexanoyl-[acp] <=> (3R)-3-Hydroxyhexanoyl-[acyl-carrier protein]. (3R)-3-Hydroxyhexanoyl-[acyl-carrier protein] + NADP+ <=> 3-Oxohexanoyl-[acp] + NADPH + H+ (R04953, EC 1.1.1.100). Catalysed by 3-oxoacyl-[acyl-carrier protein] reductase: AWN88_07420, AWN88_02745, AWN88_06875, AWN88_24570, AWN88_25055, AWN88_17555, AWN88_17595.
(7) (3R)-3-Hydroxyhexanoyl-[acyl-carrier protein] <=> trans-Hex-2-enoyl-[acp]. (3R)-3-Hydroxyhexanoyl-[acyl-carrier protein] <=> trans-Hex-2-enoyl-[acp] + H2O (R04954, EC 4.2.1.59). Catalysed by 3-hydroxyacyl-[acyl-carrier protein] dehydratase / trans-2-decenoyl-[acyl-carrier protein] isomerase: AWN88_20360; 3-hydroxyacyl-[acyl-carrier-protein] dehydratase: AWN88_02760, AWN88_13010, AWN88_12225.
(8) trans-Hex-2-enoyl-[acp] <=> Hexanoyl-[acp]. Hexanoyl-[acp] + NAD+ <=> trans-Hex-2-enoyl-[acp] + NADH + H+ (R04955, EC 1.3.1.9). Catalysed by enoyl-[acyl-carrier protein] reductase I: AWN88_23425, AWN88_20350. Alternatively: Hexanoyl-[acp] + NADP+ <=> trans-Hex-2-enoyl-[acp] + NADPH + H+ (R04956, EC 1.3.1.10). Catalysed by enoyl-[acyl-carrier protein] reductase I: AWN88_23425, AWN88_20350.
(9) Hexanoyl-[acp] + Malonyl-[acyl-carrier protein] => 3-Oxooctanoyl-[acp]. Hexanoyl-[acp] + Malonyl-[acyl-carrier protein] <=> 3-Oxooctanoyl-[acp] + CO2 + Acyl-carrier protein (R04957, EC 2.3.1.179, 2.3.1.41). Catalysed by 3-oxoacyl-[acyl-carrier-protein] synthase I: AWN88_20355; 3-oxoacyl-[acyl-carrier-protein] synthase II: AWN88_13000, AWN88_13005, AWN88_25065.
(10) 3-Oxooctanoyl-[acp] <=> (3R)-3-Hydroxyoctanoyl-[acyl-carrier protein]. (3R)-3-Hydroxyoctanoyl-[acyl-carrier protein] + NADP+ <=> 3-Oxooctanoyl-[acp] + NADPH + H+ (R04536, EC 1.1.1.100). Catalysed by 3-oxoacyl-[acyl-carrier protein] reductase: AWN88_07420, AWN88_02745, AWN88_06875, AWN88_24570, AWN88_25055, AWN88_17555, AWN88_17595.
(11) (3R)-3-Hydroxyoctanoyl-[acyl-carrier protein] <=> trans-Oct-2-enoyl-[acp]. (3R)-3-Hydroxyoctanoyl-[acyl-carrier protein] <=> trans-Oct-2-enoyl-[acp] + H2O (R04537, EC 4.2.1.59). Catalysed by 3-hydroxyacyl-[acyl-carrier protein] dehydratase / trans-2-decenoyl-[acyl-carrier protein] isomerase: AWN88_20360; 3-hydroxyacyl-[acyl-carrier-protein] dehydratase: AWN88_02760, AWN88_13010, AWN88_12225.
(12) trans-Oct-2-enoyl-[acp] <=> Octanoyl-[acp]. Octanoyl-[acp] + NAD+ <=> trans-Oct-2-enoyl-[acp] + NADH + H+ (R04958, EC 1.3.1.9). Catalysed by enoyl-[acyl-carrier protein] reductase I: AWN88_23425, AWN88_20350. Alternatively: Octanoyl-[acp] + NADP+ <=> trans-Oct-2-enoyl-[acp] + NADPH + H+ (R04959, EC 1.3.1.10). Catalysed by enoyl-[acyl-carrier protein] reductase I: AWN88_23425, AWN88_20350.
(13) Octanoyl-[acp] + Malonyl-[acyl-carrier protein] => 3-Oxodecanoyl-[acp]. Octanoyl-[acp] + Malonyl-[acyl-carrier protein] <=> 3-Oxodecanoyl-[acp] + CO2 + Acyl-carrier protein (R04960, EC 2.3.1.179, 2.3.1.41). Catalysed by 3-oxoacyl-[acyl-carrier-protein] synthase I: AWN88_20355; 3-oxoacyl-[acyl-carrier-protein] synthase II: AWN88_13000, AWN88_13005, AWN88_25065.
(14) 3-Oxodecanoyl-[acp] <=> (3R)-3-Hydroxydecanoyl-[acyl-carrier protein]. (3R)-3-Hydroxydecanoyl-[acyl-carrier protein] + NADP+ <=> 3-Oxodecanoyl-[acp] + NADPH (R04534, EC 1.1.1.100). Catalysed by 3-oxoacyl-[acyl-carrier protein] reductase: AWN88_07420, AWN88_02745, AWN88_06875, AWN88_24570, AWN88_25055, AWN88_17555, AWN88_17595.
(15) (3R)-3-Hydroxydecanoyl-[acyl-carrier protein] <=> trans-Dec-2-enoyl-[acp]. (3R)-3-Hydroxydecanoyl-[acyl-carrier protein] <=> trans-Dec-2-enoyl-[acp] + H2O (R04535, EC 4.2.1.59). Catalysed by 3-hydroxyacyl-[acyl-carrier protein] dehydratase / trans-2-decenoyl-[acyl-carrier protein] isomerase: AWN88_20360; 3-hydroxyacyl-[acyl-carrier-protein] dehydratase: AWN88_02760, AWN88_13010, AWN88_12225.
(16) trans-Dec-2-enoyl-[acp] <=> Decanoyl-[acp]. Decanoyl-[acp] + NAD+ <=> trans-Dec-2-enoyl-[acp] + NADH + H+ (R04961, EC 1.3.1.9). Catalysed by enoyl-[acyl-carrier protein] reductase I: AWN88_23425, AWN88_20350. Alternatively: Decanoyl-[acp] + NADP+ <=> trans-Dec-2-enoyl-[acp] + NADPH + H+ (R04962, EC 1.3.1.10). Catalysed by enoyl-[acyl-carrier protein] reductase I: AWN88_23425, AWN88_20350.
(17) Decanoyl-[acp] + Malonyl-[acyl-carrier protein] => 3-Oxododecanoyl-[acp]. Decanoyl-[acp] + Malonyl-[acyl-carrier protein] <=> 3-Oxododecanoyl-[acp] + CO2 + Acyl-carrier protein (R04963, EC 2.3.1.179, 2.3.1.41). Catalysed by 3-oxoacyl-[acyl-carrier-protein] synthase I: AWN88_20355; 3-oxoacyl-[acyl-carrier-protein] synthase II: AWN88_13000, AWN88_13005, AWN88_25065.
(18) 3-Oxododecanoyl-[acp] <=> (3R)-3-Hydroxydodecanoyl-[acyl-carrier protein]. (3R)-3-Hydroxydodecanoyl-[acyl-carrier protein] + NADP+ <=> 3-Oxododecanoyl-[acp] + NADPH + H+ (R04964, EC 1.1.1.100). Catalysed by 3-oxoacyl-[acyl-carrier protein] reductase: AWN88_07420, AWN88_02745, AWN88_06875, AWN88_24570, AWN88_25055, AWN88_17555, AWN88_17595.
(19) (3R)-3-Hydroxydodecanoyl-[acyl-carrier protein] <=> trans-Dodec-2-enoyl-[acp]. (3R)-3-Hydroxydodecanoyl-[acyl-carrier protein] <=> trans-Dodec-2-enoyl-[acp] + H2O (R04965, EC 4.2.1.59). Catalysed by 3-hydroxyacyl-[acyl-carrier protein] dehydratase / trans-2-decenoyl-[acyl-carrier protein] isomerase: AWN88_20360; 3-hydroxyacyl-[acyl-carrier-protein] dehydratase: AWN88_02760, AWN88_13010, AWN88_12225.
(20) trans-Dodec-2-enoyl-[acp] <=> Dodecanoyl-[acyl-carrier protein]. Dodecanoyl-[acyl-carrier protein] + NAD+ <=> trans-Dodec-2-enoyl-[acp] + NADH + H+ (R04724, EC 1.3.1.9). Catalysed by enoyl-[acyl-carrier protein] reductase I: AWN88_23425, AWN88_20350. Alternatively: Dodecanoyl-[acyl-carrier protein] + NADP+ <=> trans-Dodec-2-enoyl-[acp] + NADPH + H+ (R04725, EC 1.3.1.10). Catalysed by enoyl-[acyl-carrier protein] reductase I: AWN88_23425, AWN88_20350.
(21) Dodecanoyl-[acyl-carrier protein] + Malonyl-[acyl-carrier protein] => 3-Oxotetradecanoyl-[acp]. Dodecanoyl-[acyl-carrier protein] + Malonyl-[acyl-carrier protein] <=> 3-Oxotetradecanoyl-[acp] + CO2 + Acyl-carrier protein (R04726, EC 2.3.1.179, 2.3.1.41). Catalysed by 3-oxoacyl-[acyl-carrier-protein] synthase I: AWN88_20355; 3-oxoacyl-[acyl-carrier-protein] synthase II: AWN88_13000, AWN88_13005, AWN88_25065.
(22) 3-Oxotetradecanoyl-[acp] <=> (3R)-3-Hydroxytetradecanoyl-[acyl-carrier protein]. (3R)-3-Hydroxytetradecanoyl-[acyl-carrier protein] + NADP+ <=> 3-Oxotetradecanoyl-[acp] + NADPH + H+ (R04566, EC 1.1.1.100). Catalysed by 3-oxoacyl-[acyl-carrier protein] reductase: AWN88_07420, AWN88_02745, AWN88_06875, AWN88_24570, AWN88_25055, AWN88_17555, AWN88_17595.
(23) (3R)-3-Hydroxytetradecanoyl-[acyl-carrier protein] <=> trans-Tetradec-2-enoyl-[acp]. (3R)-3-Hydroxytetradecanoyl-[acyl-carrier protein] <=> trans-Tetradec-2-enoyl-[acp] + H2O (R04568, EC 4.2.1.59). Catalysed by 3-hydroxyacyl-[acyl-carrier protein] dehydratase / trans-2-decenoyl-[acyl-carrier protein] isomerase: AWN88_20360; 3-hydroxyacyl-[acyl-carrier-protein] dehydratase: AWN88_02760, AWN88_13010, AWN88_12225.
(24) trans-Tetradec-2-enoyl-[acp] <=> Tetradecanoyl-[acp]. Tetradecanoyl-[acp] + NAD+ <=> trans-Tetradec-2-enoyl-[acp] + NADH + H+ (R04966, EC 1.3.1.9). Catalysed by enoyl-[acyl-carrier protein] reductase I: AWN88_23425, AWN88_20350. Alternatively: Tetradecanoyl-[acp] + NADP+ <=> trans-Tetradec-2-enoyl-[acp] + NADPH + H+ (R04967, EC 1.3.1.10). Catalysed by enoyl-[acyl-carrier protein] reductase I: AWN88_23425, AWN88_20350.
(25) Tetradecanoyl-[acp] + Malonyl-[acyl-carrier protein] => 3-Oxohexadecanoyl-[acp]. Tetradecanoyl-[acp] + Malonyl-[acyl-carrier protein] <=> 3-Oxohexadecanoyl-[acp] + CO2 + Acyl-carrier protein (R04968, EC 2.3.1.179, 2.3.1.41). Catalysed by 3-oxoacyl-[acyl-carrier-protein] synthase I: AWN88_20355; 3-oxoacyl-[acyl-carrier-protein] synthase II: AWN88_13000, AWN88_13005, AWN88_25065.
(26) 3-Oxohexadecanoyl-[acp] <=> (3R)-3-Hydroxypalmitoyl-[acyl-carrier protein]. (3R)-3-Hydroxypalmitoyl-[acyl-carrier protein] + NADP+ <=> 3-Oxohexadecanoyl-[acp] + NADPH + H+ (R04543, EC 1.1.1.100). Catalysed by 3-oxoacyl-[acyl-carrier protein] reductase: AWN88_07420, AWN88_02745, AWN88_06875, AWN88_24570, AWN88_25055, AWN88_17555, AWN88_17595.
(27) (3R)-3-Hydroxypalmitoyl-[acyl-carrier protein] <=> trans-Hexadec-2-enoyl-[acp]. (3R)-3-Hydroxypalmitoyl-[acyl-carrier protein] <=> trans-Hexadec-2-enoyl-[acp] + H2O (R04544, EC 4.2.1.59). Catalysed by 3-hydroxyacyl-[acyl-carrier protein] dehydratase / trans-2-decenoyl-[acyl-carrier protein] isomerase: AWN88_20360; 3-hydroxyacyl-[acyl-carrier-protein] dehydratase: AWN88_02760, AWN88_13010, AWN88_12225.
(28) trans-Hexadec-2-enoyl-[acp] <=> Hexadecanoyl-[acp]. Hexadecanoyl-[acp] + NAD+ <=> trans-Hexadec-2-enoyl-[acp] + NADH + H+ (R04969, EC 1.3.1.9). Catalysed by enoyl-[acyl-carrier protein] reductase I: AWN88_23425, AWN88_20350. Alternatively: Hexadecanoyl-[acp] + NADP+ <=> trans-Hexadec-2-enoyl-[acp] + NADPH + H+ (R04970, EC 1.3.1.10). Catalysed by enoyl-[acyl-carrier protein] reductase I: AWN88_23425, AWN88_20350.

[Fatty acid biosynthesis, initiation (module M00082, complete in this genome)]
(1) Acetyl-CoA <=> Malonyl-CoA. ATP + Acetyl-CoA + HCO3- <=> ADP + Orthophosphate + Malonyl-CoA (R00742, EC 6.4.1.2). Catalysed by acetyl-CoA carboxylase, biotin carboxylase subunit: AWN88_11965; acetyl-CoA carboxylase carboxyl transferase subunit alpha: AWN88_08320; acetyl-CoA carboxylase carboxyl transferase subunit beta: AWN88_19130; acetyl-CoA carboxylase biotin carboxyl carrier protein: AWN88_11970; acetyl-CoA/propionyl-CoA/long-chain acyl-CoA carboxylase, biotin carboxylase, biotin carboxyl carrier protein: AWN88_06580.
(2) Malonyl-CoA => Malonyl-[acyl-carrier protein]. Malonyl-CoA + Acyl-carrier protein <=> CoA + Malonyl-[acyl-carrier protein] (R01626, EC 2.3.1.39). Catalysed by [acyl-carrier-protein] S-malonyltransferase: AWN88_25050.
(3) From the substrate of step 1: Acetyl-CoA => Acetyl-[acyl-carrier protein]. Reaction R01624. No gene is listed for this step.
(4) Acetyl-[acyl-carrier protein] + Malonyl-[acyl-carrier protein] => Acetoacetyl-[acp]. Reaction R04355 (AWN88_20355, AWN88_13000, AWN88_13005, AWN88_25065), as in step 1 of module M00083.
- Alternative to steps 3-4: Acetyl-CoA + Malonyl-[acyl-carrier protein] => Acetoacetyl-[acp]. Acetyl-CoA + Malonyl-[acyl-carrier protein] <=> Acetoacetyl-[acp] + CoA + CO2 (R10707, EC 2.3.1.180). Catalysed by 3-oxoacyl-[acyl-carrier-protein] synthase III: AWN88_05820, AWN88_25475.

[Further reactions]
- Hexadecanoic acid => Palmitoyl-CoA. ATP + Hexadecanoic acid + CoA <=> AMP + Palmitoyl-CoA + Diphosphate (R01280, EC 6.2.1.3). Catalysed by long-chain-fatty-acid---CoA ligase: AWN88_21570.
- Acyl-[acyl-carrier protein] + Malonyl-[acyl-carrier protein] => 3-Oxoacyl-[acyl-carrier protein]. Acyl-[acyl-carrier protein] + Malonyl-[acyl-carrier protein] <=> 3-Oxoacyl-[acyl-carrier protein] + CO2 + Acyl-carrier protein (R02768, EC 2.3.1.179, 2.3.1.41). Catalysed by 3-oxoacyl-[acyl-carrier-protein] synthase I: AWN88_20355; 3-oxoacyl-[acyl-carrier-protein] synthase II: AWN88_13000, AWN88_13005, AWN88_25065.
- 3-Oxoacyl-[acyl-carrier protein] <=> (3R)-3-Hydroxyacyl-[acyl-carrier protein]. (3R)-3-Hydroxyacyl-[acyl-carrier protein] + NADP+ <=> 3-Oxoacyl-[acyl-carrier protein] + NADPH + H+ (R02767, EC 1.1.1.100). Catalysed by 3-oxoacyl-[acyl-carrier protein] reductase: AWN88_07420, AWN88_02745, AWN88_06875, AWN88_24570, AWN88_25055, AWN88_17555, AWN88_17595.
- (3R)-3-Hydroxyacyl-[acyl-carrier protein] <=> trans-2,3-Dehydroacyl-[acyl-carrier protein]. (3R)-3-Hydroxyacyl-[acyl-carrier protein] <=> trans-2,3-Dehydroacyl-[acyl-carrier protein] + H2O (R10208, EC 4.2.1.59). Catalysed by 3-hydroxyacyl-[acyl-carrier protein] dehydratase / trans-2-decenoyl-[acyl-carrier protein] isomerase: AWN88_20360; 3-hydroxyacyl-[acyl-carrier-protein] dehydratase: AWN88_02760, AWN88_13010, AWN88_12225.
- trans-2,3-Dehydroacyl-[acyl-carrier protein] <=> Acyl-[acyl-carrier protein]. Acyl-[acyl-carrier protein] + NAD+ <=> trans-2,3-Dehydroacyl-[acyl-carrier protein] + NADH + H+ (R01403, EC 1.3.1.9). Catalysed by enoyl-[acyl-carrier protein] reductase I: AWN88_23425, AWN88_20350.
- trans-2,3-Dehydroacyl-[acyl-carrier protein] <=> Acyl-[acyl-carrier protein]. Acyl-[acyl-carrier protein] + NADP+ <=> trans-2,3-Dehydroacyl-[acyl-carrier protein] + NADPH + H+ (R01404, EC 1.3.1.10). Catalysed by enoyl-[acyl-carrier protein] reductase I: AWN88_23425, AWN88_20350.
- Hexadecanoyl-[acp] + Malonyl-[acyl-carrier protein] => 3-Oxostearoyl-[acp]. Hexadecanoyl-[acp] + Malonyl-[acyl-carrier protein] <=> 3-Oxostearoyl-[acp] + Acyl-carrier protein + CO2 (R07762, EC 2.3.1.179, 2.3.1.41). Catalysed by 3-oxoacyl-[acyl-carrier-protein] synthase I: AWN88_20355; 3-oxoacyl-[acyl-carrier-protein] synthase II: AWN88_13000, AWN88_13005, AWN88_25065.
- 3-Oxostearoyl-[acp] <=> (3R)-3-Hydroxyoctadecanoyl-[acyl-carrier protein]. 3-Oxostearoyl-[acp] + NADPH + H+ <=> (3R)-3-Hydroxyoctadecanoyl-[acyl-carrier protein] + NADP+ (R07763, EC 1.1.1.100). Catalysed by 3-oxoacyl-[acyl-carrier protein] reductase: AWN88_07420, AWN88_02745, AWN88_06875, AWN88_24570, AWN88_25055, AWN88_17555, AWN88_17595.
- (3R)-3-Hydroxyoctadecanoyl-[acyl-carrier protein] <=> (2E)-Octadecenoyl-[acp]. (3R)-3-Hydroxyoctadecanoyl-[acyl-carrier protein] <=> (2E)-Octadecenoyl-[acp] + H2O (R07764, EC 2.3.1.-, 4.2.1.-). Catalysed by 3-hydroxyacyl-[acyl-carrier-protein] dehydratase: AWN88_02760, AWN88_13010, AWN88_12225.
- (2E)-Octadecenoyl-[acp] <=> Octadecanoyl-[acyl-carrier protein]. (2E)-Octadecenoyl-[acp] + NADH + H+ <=> Octadecanoyl-[acyl-carrier protein] + NAD+ (R07765, EC 1.3.1.9). Catalysed by enoyl-[acyl-carrier protein] reductase I: AWN88_23425, AWN88_20350.
- trans-Dec-2-enoyl-[acp] <=> cis-Dec-3-enoyl-[acp] (R07639, EC 5.3.3.14). Catalysed by 3-hydroxyacyl-[acyl-carrier protein] dehydratase / trans-2-decenoyl-[acyl-carrier protein] isomerase: AWN88_20360.
- Long-chain fatty acid => Long-chain acyl-CoA. ATP + Long-chain fatty acid + CoA <=> AMP + Diphosphate + Long-chain acyl-CoA (R00390, EC 6.2.1.3). Catalysed by long-chain-fatty-acid---CoA ligase: AWN88_21570.

[Compounds on the reference map, across all species]
Acetyl-CoA; Malonyl-CoA; Palmitoyl-CoA; Acyl-[acyl-carrier protein]; Acyl-carrier protein; Hexadecanoic acid; Malonate; Long-chain fatty acid; 3-Oxoacyl-[acyl-carrier protein]; trans-2,3-Dehydroacyl-[acyl-carrier protein]; (9Z)-Octadecenoic acid; Oleoyl-[acyl-carrier protein]; Malonyl-[acyl-carrier protein]; (3R)-3-Hydroxyacyl-[acyl-carrier protein]; Octadecanoic acid; Decanoic acid; Dodecanoic acid; Long-chain acyl-CoA; Acetyl-[acyl-carrier protein]; Octadecanoyl-[acyl-carrier protein]; cis-Dec-3-enoyl-[acp]; But-2-enoyl-[acyl-carrier protein]; (3R)-3-Hydroxybutanoyl-[acyl-carrier protein]; (3R)-3-Hydroxydecanoyl-[acyl-carrier protein]; (3R)-3-Hydroxyoctanoyl-[acyl-carrier protein]; (3R)-3-Hydroxypalmitoyl-[acyl-carrier protein]; (3R)-3-Hydroxytetradecanoyl-[acyl-carrier protein]; Dodecanoyl-[acyl-carrier protein]; Acetoacetyl-[acp]; Butyryl-[acp]; 3-Oxohexanoyl-[acp]; (3R)-3-Hydroxyhexanoyl-[acyl-carrier protein]; trans-Hex-2-enoyl-[acp]; Hexanoyl-[acp]; 3-Oxooctanoyl-[acp]; trans-Oct-2-enoyl-[acp]; Octanoyl-[acp]; 3-Oxodecanoyl-[acp]; trans-Dec-2-enoyl-[acp]; Decanoyl-[acp]; 3-Oxododecanoyl-[acp]; (3R)-3-Hydroxydodecanoyl-[acyl-carrier protein]; trans-Dodec-2-enoyl-[acp]; 3-Oxotetradecanoyl-[acp]; trans-Tetradec-2-enoyl-[acp]; Tetradecanoyl-[acp]; 3-Oxohexadecanoyl-[acp]; trans-Hexadec-2-enoyl-[acp]; Hexadecanoyl-[acp]; Octanoic acid; Tetradecanoic acid; (9Z)-Hexadecenoic acid; 3-Oxostearoyl-[acp]; (3R)-3-Hydroxyoctadecanoyl-[acyl-carrier protein]; (2E)-Octadecenoyl-[acp]; Hexadecenoyl-[acyl-carrier protein]; Long-chain acyl-[acyl-carrier protein]; n-7 Unsaturated acyl-[acyl-carrier protein]

[Modules complete in this genome]
- beta-Oxidation, acyl-CoA synthesis (M00086)
- Fatty acid biosynthesis, initiation (M00082)
- Fatty acid biosynthesis, elongation (M00083)

[Related pathways]
- Citrate cycle (TCA cycle); Fatty acid degradation; beta-Alanine metabolism; Glycerolipid metabolism; Glycerophospholipid metabolism; Pyruvate metabolism; Lipoic acid metabolism
